One subsystem of KBase model GCF_000829395.1, a genome-scale metabolic model of Paucilactobacillus hokkaidonensis JCM 18461: 18 reactions and 4 genes.
The model file names no subsystems; reactions are grouped by the subsystem or pathway that their identifiers have in BiGG, VMH, KEGG or MetaCyc, so a group may be only a fragment of its pathway.

- ATP + L-Glutamate + tRNA-Glu => PPi + AMP + H+ + L-Glutamyl-tRNA-Glu in the cytosol. L-Glutamate:tRNA(Glu) ligase (AMP-forming) (EC 6.1.1.17, 6.1.1.24), encoded by LOOC260_RS02205.
- O2 + 4 H+ + 4 Fe2+ <=> 2 H2O + 4 fe3 in the cytosol. Fe(II):oxygen oxidoreductase (EC 1.16.3.1), encoded by LOOC260_RS11495 and LOOC260_RS01515 and LOOC260_RS01470.
- Nicotinate ribonucleotide + Dimethylbenzimidazole => H+ + Niacin + alpha-Ribazole 5'-phosphate in the cytosol. Nicotinate-nucleotide:dimethylbenzimidazole phospho-D-ribosyltransferase (EC 2.4.2.21), no gene assigned.
- H2O + alpha-Ribazole 5'-phosphate => Phosphate + alpha-Ribazole in the cytosol. alpha-ribazole 5-phosphate phosphatase (EC 3.1.3.73), no gene assigned.
- alpha-Ribazole + Adenosylcobinamide-GDP => H+ + GMP + Calomide in the cytosol. Adenosylcobalamin 5'-phosphate synthase (EC 2.7.8.26), no gene assigned.
- ATP + H+ + Cobinamide => Triphosphate + Adenosyl cobinamide in the cytosol. ATP:cobinamide Cobeta-adenosyltransferase (EC 2.5.1.17), no gene assigned.
- ATP + Adenosyl cobinamide => ADP + H+ + Adenosyl cobinamide phosphate in the cytosol. Adenosyl cobinamide kinase (EC 2.7.1.156), no gene assigned.
- GTP + Adenosyl cobinamide phosphate => PPi + H+ + Adenosylcobinamide-GDP in the cytosol. Adenosyl cobinamide phosphate guanyltransferase (EC 2.7.7.62), no gene assigned.
- 2 5-Aminolevulinate => 2 H2O + H+ + Porphobilinogen in the cytosol. 5-aminolevulinate hydro-lyase (adding 5-aminolevulinate and cyclizing; porphobilinogen-forming) (EC 4.2.1.24), no gene assigned.
- H2O + 4 Porphobilinogen => 4 NH3 + Hydroxymethylbilane in the cytosol. porphobilinogen:(4-[2-carboxyethyl]-3-[carboxymethyl]pyrrol-2-yl)methyltransferase (hydrolysing) (EC 2.5.1.61, 4.3.1.8), no gene assigned.
- Hydroxymethylbilane => H2O + UroporphyrinogenIII in the cytosol. Hydroxymethylbilane hydro-lyase(cyclizing) (EC 4.2.1.75), no gene assigned.
- 2 S-Adenosyl-L-methionine + UroporphyrinogenIII => 2 S-Adenosyl-homocysteine + H+ + Precorrin 2 in the cytosol. S-Adenosyl-L-methionine:uroporphyrin-III C-methyltransferase (EC 2.1.1.107), no gene assigned.
- NAD + Precorrin 2 => NADH + 2 H+ + Sirohydrochlorin in the cytosol. S-Adenosyl-L-methionine:uroporphyrin-III C-methyltransferase (EC 1.3.1.76), no gene assigned.
- Sirohydrochlorin + Fe2+ => 2 H+ + Siroheme in the cytosol. S-Adenosyl-L-methionine:uroporphyrin-III C-methyltransferase (EC 4.99.1.4), no gene assigned.
- 4 H+ + UroporphyrinogenIII => 4 CO2 + CoproporphyrinogenIII in the cytosol. Uroporphyrinogen-III carboxy-lyase (EC 4.1.1.37), no gene assigned.
- O2 + 2 H+ + CoproporphyrinogenIII => 2 H2O + 2 CO2 + ProtoporphyrinogenIX in the cytosol. Coproporphyrinogen:oxygen oxidoreductase(decarboxylating) (EC 1.3.3.3), no gene assigned.
- 3 O2 + 2 ProtoporphyrinogenIX => 6 H2O + 2 Protoporphyrin in the cytosol. Protoporphyrinogen-IX:oxygen oxidoreductase (EC 1.3.3.4), no gene assigned.
- Protoporphyrin + Fe2+ => Heme + 2 H+ in the cytosol. protoheme ferro-lyase (protoporphyrin-forming) (EC 4.99.1.1), no gene assigned.

Subsystem: Porphyrin and chlorophyll metabolism